Inorganic Ion Transport and Metabolism in an organism or community that the file does not name
Subsystem of GCF_000008545.1_ASM854v1 (knightmare0227/DuoMet), a genome-scale metabolic model of an organism or community that the file does not name. It holds 19 reactions and 5 genes.
The model file names no subsystems; reactions are grouped by the subsystem or pathway that their identifiers have in BiGG, VMH, KEGG or MetaCyc, so a group may be only a fragment of its pathway.

- Calcium [cytosol] + Sodium [periplasm] ⇌ Calcium [periplasm] + Sodium [cytosol]. Calcium / sodium antiporter (1:1), encoded by NP_228533.1.
- 4 Fe2+ + 4 H+ + O2 → 4 Iron (Fe3+) + 2 H2O in the periplasm. Ferroxidase (EC 1.16.3.1), no gene assigned.
- Hydrogen sulfide + 2 O2 → 2 H+ + Sulfate in the cytosol. Hydrogen sulfide oxidation, spontaneous (no gene).
- H+ [periplasm] + Manganese [cytosol] → H+ [cytosol] + Manganese [periplasm]. Manganese (Mn+2) transport out via proton antiport (periplasm), encoded by NP_228348.1.
- 3 H+ [periplasm] + 2 Sodium [cytosol] → 3 H+ [cytosol] + 2 Sodium [periplasm]. Sodium proton antiporter (H:NA is 1.5) (periplasm), no gene assigned.
- Ammonium [periplasm] ⇌ Ammonium [cytosol]. Ammonia reversible transport (periplasm), spontaneous (no gene).
- O2 [periplasm] ⇌ O2 [cytosol]. O2 transport via diffusion (periplasm), spontaneous (no gene).
- Selenite [extracellular space] ⇌ Selenite [cytosol]. Selenite transport via diffusion, cytosol, no gene assigned.
- Selenate [extracellular space] ⇌ Selenate [cytosol]. SELt, no gene assigned.
- ATP [cytosol] + H2O [cytosol] + Sulfate [periplasm] → ADP [cytosol] + H+ [cytosol] + Phosphate [cytosol] + Sulfate [cytosol]. Sulfate transport via ABC system (periplasm) (EC 3.6.3.25), encoded by NP_229463.1.
- H+ [periplasm] + Zinc [cytosol] → H+ [cytosol] + Zinc [periplasm]. Zinc (Zn+2) transport out via proton antiport (periplasm), encoded by NP_228348.1.
- Cadmium [cytosol] + H+ [periplasm] → Cadmium [periplasm] + H+ [cytosol]. Cadmium (Cd+2) transport out via proton antiport (periplasm), encoded by NP_228348.1.
- Cadmium [periplasm] → Cadmium [cytosol]. Cadmium (+2) transport in via permease (no H+), no gene assigned.
- Co2+ [cytosol] + H+ [periplasm] → Co2+ [periplasm] + H+ [cytosol]. Cobalt (Co+2) transport out via proton antiport (periplasm), encoded by NP_228348.1.
- Co2+ [periplasm] → Co2+ [cytosol]. Cobalt transport in via permease (no H+), no gene assigned.
- H+ [periplasm] + Potassium [periplasm] → H+ [cytosol] + Potassium [cytosol]. Potassium transport in via proton symport (periplasm), encoded by NP_228863.1.
- H+ [periplasm] + Potassium [cytosol] → H+ [cytosol] + Potassium [periplasm]. Potassium transport out via proton antiport (periplasm), encoded by NP_229014.1.
- H+ [periplasm] + Nickel [cytosol] → H+ [cytosol] + Nickel [periplasm]. Nickle (Ni+2) transport out via proton antiport (periplasm), encoded by NP_228348.1.
- Nickel [periplasm] → Nickel [cytosol]. Nickel (+2) transport in via permease (no H+), no gene assigned.